One subsystem of Path2Models BMID000000142550, a genome-scale metabolic model of Lactobacillus rhamnosus ATCC 8530: 2 reactions and 2 genes.
The model assigns no subsystems; reactions are grouped by the KEGG pathway of their KEGG reaction, so a group may be only a fragment of its pathway. Arrows are two-way because the pipeline did not curate directions.

- H(+) + CoA + (3S)-3-hydroxy-3-methylglutaryl-CoA(5-) <-> acetoacetyl-CoA(4-) + H2O + acetyl-CoA(4-) in the intracellular. acetyl-CoA:acetoacetyl-CoA C-acetyltransferase (thioester-hydrolysing, carboxymethyl-forming) (EC 2.3.3.10, 4.1.3.5), encoded by LRHK_1812.
- CoA + acetoacetyl-CoA(4-) <-> 2 acetyl-CoA(4-) in the intracellular. Acetyl-CoA:acetyl-CoA C-acetyltransferase (EC 2.3.1.16, 2.3.1.9), encoded by LRHK_1815.

Subsystem: Synthesis and degradation of ketone bodies